Lysine degradation in Fusobacterium necrophorum subsp. funduliforme
Subsystem of 143387.63 (emmamglass/Bacterial_Pathogens_GENRE_Database), a genome-scale metabolic model of Fusobacterium necrophorum subsp. funduliforme. It holds 8 reactions and 7 genes.
The model file names no subsystems; reactions are grouped by the subsystem or pathway that their identifiers have in BiGG, VMH, KEGG or MetaCyc, so a group may be only a fragment of its pathway.
Identifiers like fnf:BSQ88_03860 are KEGG genes, often of other species, which seem to stand in for this genome's matching genes.

reaction | equation | compartment | EC | gene rule | PMID
L-Lysine 2,3-aminomutase | L-Lysine <-> L-beta-Lysine | cytosol | 5.4.3.2 | fnf:BSQ88_03860 | -
(3S)-3,6-Diaminohexanoate 5,6-aminomutase | L-beta-Lysine <-> (3S,5S)-3,5-Diaminocaproate | cytosol | 5.4.3.3 | fnf:BSQ88_03875 or fnf:BSQ88_03880 | -
L-erythro-3,5-diaminohexanoate:NAD+ oxidoreductase (deaminating) | H2O + NAD + (3S,5S)-3,5-Diaminocaproate <-> (S)-5-Amino-3-oxohexanoate + NADH + NH3 + H+ | cytosol | 1.4.1.11 | fnf:BSQ88_03855 | -
rxn40325_c | Acetyl-CoA + (S)-5-Amino-3-oxohexanoate <-> Acetoacetate + L-3-Aminobutyryl-CoA | cytosol | - | - | -
Butanoyl-CoA:acetoacetate CoA-transferase | Acetoacetate + Butyryl-CoA <-> Butyrate + Acetoacetyl-CoA | cytosol | 2.8.3.9 | fnf:BSQ88_01645 or fnf:BSQ88_01640 | -
L-3-Aminobutyryl-CoA ammonia-lyase | L-3-Aminobutyryl-CoA -> NH3 + Crotonyl-CoA | cytosol | 4.3.1.14 | fnf:BSQ88_03845 | -
D-2,6-Diaminohexanoic acid 5,6-aminomutase | D-Lysine <-> 2,5-Diaminohexanoate | cytosol | 5.4.3.4 | fnf:BSQ88_03875 or fnf:BSQ88_03880 | -
Lysine Decarboxylase | L-Lysine + H+ -> Cadaverine + CO2 | cytosol | 4.1.1.18 | - | -

Genes: fnf:BSQ88_03860, fnf:BSQ88_03845, fnf:BSQ88_01645, fnf:BSQ88_01640, fnf:BSQ88_03875, fnf:BSQ88_03880, fnf:BSQ88_03855